One subsystem of AGORA2 Bacillus wiedmannii BAG6X1 1, a genome-scale metabolic model of Bacillus wiedmannii BAG6X1 1, version 2.01: 15 reactions and 15 genes.

reaction | equation | compartment | EC | gene rule | PMID
L-aspartate oxidase | L-aspartate + H2O + O2 → Hydrogen peroxide + Ammonium + Oxaloacetate | cytosol | 1.4.3.16 | Bacillus_wiedmannii_BAG6X1_1__.RAST.CDS.4147 | -
L-aspartate oxidase | L-aspartate + Fumarate → H+ + Iminoaspartate + Succinate | cytosol | 1.4.3.16 | - | -
quinolinate synthase | Dihydroxyacetone phosphate + Iminoaspartate → 2 H2O + phosphate + quinolinate(2-) | cytosol | 4.1.99.- | 1053194.3.4083.peg | -
Nicotinate-Nucleotide Diphosphorylase (Carboxylating) | 2 H+ + 5-Phospho-alpha-D-ribose 1-diphosphate + quinolinate(2-) → CO2 + Nicotinate D-ribonucleotide + Diphosphate | cytosol | 2.4.2.19 | 1053194.3.4084.peg | -
Nicotinate-Nucleotide Adenylyltransferase | ATP + H+ + Nicotinate D-ribonucleotide → Deamino-NAD+ + Diphosphate | cytosol | 2.7.7.1, 2.7.7.18 | 1053194.3.3989_4.peg | -
NAD synthase (nh3) | ATP + Deamino-NAD+ + Ammonium → AMP + H+ + NAD+ + Diphosphate | cytosol | 6.3.1.5, 6.3.5.1 | 1053194.3.1441.peg | -
Nicotinate-nucleotide dimethylbenzimidazole phosphoribosyltransferase | 5,6-Dimethylbenzimidazole + Nicotinate D-ribonucleotide → N1-(5-Phospho-alpha-D-ribosyl)-5,6-dimethylbenzimidazole + H+ + Nicotinate | cytosol | 2.4.2.21 | - | -
NAPRTase | H+ + Nicotinate + 5-Phospho-alpha-D-ribose 1-diphosphate → Nicotinate D-ribonucleotide + Diphosphate | cytosol | 2.4.2.11 | Bacillus_wiedmannii_BAG6X1_1__.RAST.CDS.60 or Bacillus_wiedmannii_BAG6X1_1__.RAST.CDS.4415 | -
Nicotinate D-Ribonucleotide Phosphohydrolase | H2O + Nicotinate D-ribonucleotide → Nicotinate D-ribonucleoside + phosphate | cytosol | 3.1.3.-, 3.1.3.5 | Bacillus_wiedmannii_BAG6X1_1__.RAST.CDS.2660 or Bacillus_wiedmannii_BAG6X1_1__.RAST.CDS.3810 | -
nucleotide phosphatase | H+ + Nicotinate + alpha-D-Ribose 1-phosphate ⇌ Nicotinate D-ribonucleoside + phosphate | cytosol | 2.4.2.1 | Bacillus_wiedmannii_BAG6X1_1__.RAST.CDS.3796 or Bacillus_wiedmannii_BAG6X1_1__.RAST.CDS.4664 or Bacillus_wiedmannii_BAG6X1_1__.RAST.CDS.936 | -
L-aspartate oxidase | L-aspartate + O2 → Hydrogen peroxide + H+ + Iminoaspartate | cytosol | 1.4.3.16 | 1053194.3.4085.peg | -
NAD Kinase | ATP + NAD+ → ADP + H+ + NADP+ | cytosol | 2.7.1.23 | Bacillus_wiedmannii_BAG6X1_1__.RAST.CDS.685 | -
NAD kinase (dTTP) | dTTP + NAD+ → dTDP + H+ + NADP+ | cytosol | 2.7.1.23 | Bacillus_wiedmannii_BAG6X1_1__.RAST.CDS.685 | -
Purine-Nucleoside Phosphorylase | phosphate + N-Ribosylnicotinamide ⇌ H+ + Nicotinamide + alpha-D-Ribose 1-phosphate | cytosol | 2.4.2.-, 2.4.2.1 | (Bacillus_wiedmannii_BAG6X1_1__.RAST.CDS.936 or Bacillus_wiedmannii_BAG6X1_1__.RAST.CDS.4664 or Bacillus_wiedmannii_BAG6X1_1__.RAST.CDS.3796) or Bacillus_wiedmannii_BAG6X1_1__.RAST.CDS.3796 | -
nicotinamidase | H2O + Nicotinamide → Nicotinate + Ammonium | cytosol | 3.5.1.19 | Bacillus_wiedmannii_BAG6X1_1__.RAST.CDS.1742 | -

Genes: Bacillus_wiedmannii_BAG6X1_1__.RAST.CDS.4147, 1053194.3.4085.peg, Bacillus_wiedmannii_BAG6X1_1__.RAST.CDS.685, 1053194.3.1441.peg, Bacillus_wiedmannii_BAG6X1_1__.RAST.CDS.60, Bacillus_wiedmannii_BAG6X1_1__.RAST.CDS.4415, Bacillus_wiedmannii_BAG6X1_1__.RAST.CDS.1742, 1053194.3.3989_4.peg, 1053194.3.4084.peg, Bacillus_wiedmannii_BAG6X1_1__.RAST.CDS.3796, Bacillus_wiedmannii_BAG6X1_1__.RAST.CDS.4664, Bacillus_wiedmannii_BAG6X1_1__.RAST.CDS.936, Bacillus_wiedmannii_BAG6X1_1__.RAST.CDS.2660, Bacillus_wiedmannii_BAG6X1_1__.RAST.CDS.3810, 1053194.3.4083.peg

Subsystem: NAD metabolism